Valine, leucine and isoleucine degradation in Pseudoxanthomonas suwonensis
Subsystem of KBase model GCF_000972865.1, a genome-scale metabolic model of Pseudoxanthomonas suwonensis. It holds 23 reactions and 20 genes.
The model file names no subsystems; reactions are grouped by the subsystem or pathway that their identifiers have in BiGG, VMH, KEGG or MetaCyc, so a group may be only a fragment of its pathway.

1. (2S,3S)-3-hydroxy-2-methylbutanoyl-CoA:NAD+ oxidoreductase, EC 1.1.1.178, 1.1.1.35
   NAD + 2-methyl-3-hydroxy-butyryl-CoA <-> NADH + H+ + 2-Methylacetoacetyl-CoA  (cytosol)
   Genes: WQ53_RS01930 and WQ53_RS00300 and WQ53_RS14285

2. acetyl-CoA:propanoyl-CoA 2-C-acetyltransferase, EC 2.3.1.16, 2.3.1.9
   Acetyl-CoA + Propionyl-CoA <-> CoA + 2-Methylacetoacetyl-CoA  (cytosol)
   Genes: WQ53_RS15180 and WQ53_RS07350 and WQ53_RS00305

3. 2-methylpropanoyl-CoA:enzyme N6-(dihydrolipoyl)lysine S-(2-methylpropanoyl)transferase, EC 2.3.1.168
   Dihydrolipoamide + Isobutyryl-CoA <-> CoA + S-(2-Methylpropionyl)-dihydrolipoamide  (cytosol)
   Genes: WQ53_RS10755

4. rxn07431, EC 1.2.4.4
   Lipoamide + 2-Methyl-1-hydroxypropyl-TPP <-> TPP + S-(2-Methylpropionyl)-dihydrolipoamide  (cytosol)
   Genes: WQ53_RS14625 and WQ53_RS10760 and WQ53_RS10765

5. rxn07434, EC 1.2.4.4
   TPP + H+ + 3MOP -> CO2 + 2-Methyl-1-hydroxybutyl-TPP  (cytosol)
   Genes: WQ53_RS14625 and WQ53_RS10760 and WQ53_RS10765

6. rxn07435, EC 1.2.4.4
   Lipoamide + 2-Methyl-1-hydroxybutyl-TPP <-> TPP + S-(2-Methylbutanoyl)-dihydrolipoamide-E  (cytosol)
   Genes: WQ53_RS14625 and WQ53_RS10760 and WQ53_RS10765

7. rxn07433, EC 1.2.4.4
   Lipoamide + 3-Methyl-1-hydroxybutyl-TPP <-> TPP + S-(3-Methylbutanoyl)-dihydrolipoamide-E  (cytosol)
   Genes: WQ53_RS10765 and WQ53_RS10760 and WQ53_RS14625

8. rxn07430, EC 1.2.4.4
   TPP + H+ + 3-Methyl-2-oxobutanoate -> CO2 + 2-Methyl-1-hydroxypropyl-TPP  (cytosol)
   Genes: WQ53_RS10765 and WQ53_RS10760 and WQ53_RS14625

9. rxn07432, EC 1.2.4.4
   TPP + H+ + 4MOP <-> CO2 + 3-Methyl-1-hydroxybutyl-TPP  (cytosol)
   Genes: WQ53_RS14625 and WQ53_RS10760 and WQ53_RS10765

10. 3-methylbutanoyl-CoA:enzyme N6-(dihydrolipoyl)lysine S-(3-methylbutanoyl)transferase, EC 2.3.1.168
   Dihydrolipoamide + Isovaleryl-CoA <-> CoA + S-(3-Methylbutanoyl)-dihydrolipoamide-E  (cytosol)
   Genes: WQ53_RS10755

11. (S)-2-methylbutanoyl-CoA:enzyme N6-(dihydrolipoyl)lysine S-(2-methylbutanoyl)transferase, EC 2.3.1.168
   Dihydrolipoamide + 2-Methylbutyryl-CoA <-> CoA + S-(2-Methylbutanoyl)-dihydrolipoamide-E  (cytosol)
   Genes: WQ53_RS10755

12. (S)-3-Hydroxy-3-methylglutaryl-CoA hydro-lyase (trans-3-methylglutaconyl-CoA-forming), EC 4.2.1.18
   HMG-CoA <-> H2O + 3-Methylglutaconyl-CoA  (cytosol)
   Genes: WQ53_RS15140

13. 3-Methylcrotonoyl-CoA:carbon-dioxide ligase (ADP-forming), EC 6.4.1.4
   ATP + H2CO3 + Dimethylacryloyl-CoA <-> ADP + Phosphate + H+ + 3-Methylglutaconyl-CoA  (cytosol)
   Genes: WQ53_RS15130 or WQ53_RS15165

14. L-Isoleucine:2-oxoglutarate aminotransferase, EC 2.6.1.42
   2-Oxoglutarate + L-Isoleucine <-> L-Glutamate + 3MOP  (cytosol)
   Genes: WQ53_RS04680

15. L-Valine:2-oxoglutarate aminotransferase, EC 2.6.1.42, 2.6.1.6
   2-Oxoglutarate + L-Valine <-> L-Glutamate + 3-Methyl-2-oxobutanoate  (cytosol)
   Genes: WQ53_RS04680

16. L-Leucine:2-oxoglutarate aminotransferase, EC 2.6.1.42, 2.6.1.6, 2.6.1.67
   2-Oxoglutarate + L-Leucine <-> L-Glutamate + 4MOP  (cytosol)
   Genes: WQ53_RS04680

17. L-leucine:NAD+ oxidoreductase(deaminating), EC 1.4.1.9
   H2O + NAD + L-Leucine <-> NADH + NH3 + H+ + 4MOP  (cytosol)
   Genes: WQ53_RS15195

18. L-Valine:NAD+ oxidoreductase(deaminating), EC 1.4.1.-, 1.4.1.23, 1.4.1.9
   H2O + NAD + L-Valine <-> NADH + NH3 + H+ + 3-Methyl-2-oxobutanoate  (cytosol)
   Genes: WQ53_RS15195

19. (S)-3-Hydroxyisobutyryl-CoA hydro-lyase, EC 4.2.1.17
   H2O + Methacrylyl-CoA <-> (S)-3-Hydroxyisobutyryl-CoA  (cytosol)
   Genes: WQ53_RS01930 and WQ53_RS00300 and WQ53_RS12945

20. (2S,3S)-3-Hydroxy-2-methylbutanoyl-CoA hydro-liase, EC 4.2.1.17
   2-methyl-3-hydroxy-butyryl-CoA <-> H2O + Tiglyl-CoA  (cytosol)
   Genes: WQ53_RS01930 and WQ53_RS00300 and WQ53_RS12945

21. 3-Methylbutanoyl-CoA:(acceptor) 2,3-oxidoreductase, EC 1.3.8.4, 1.3.99.10, 1.3.99.3
   FADH2 + Dimethylacryloyl-CoA -> FAD + H+ + Isovaleryl-CoA  (cytosol)
   Genes: WQ53_RS15190

22. L-Alanine:3-oxopropanoate aminotransferase, EC 2.6.1.18
   L-Alanine + 3-Oxo-2-methylpropanoate <-> Pyruvate + L-3-Amino-isobutyrate  (cytosol)
   Genes: WQ53_RS02380 and WQ53_RS02590

23. (R)-Methylmalonyl-CoA CoA-carbonylmutase, EC 5.4.99.2
   L-methylmalonyl-CoA <-> Succinyl-CoA  (cytosol)
   Genes: WQ53_RS15210

Genes: WQ53_RS14625, WQ53_RS10760, WQ53_RS10765, WQ53_RS01930, WQ53_RS00300, WQ53_RS14285, WQ53_RS10755, WQ53_RS15140, WQ53_RS04680, WQ53_RS15195, WQ53_RS12945, WQ53_RS15190, WQ53_RS02380, WQ53_RS02590, WQ53_RS15210, WQ53_RS15130, WQ53_RS15165, WQ53_RS15180, WQ53_RS07350, WQ53_RS00305